Retinol metabolism in Streptococcus pneumoniae serotype 2 (strain D39 / NCTC 7466)
Subsystem of Path2Models BMID000000140491, a genome-scale metabolic model of Streptococcus pneumoniae serotype 2 (strain D39 / NCTC 7466). It holds 2 reactions and 3 genes.
The model assigns no subsystems; reactions are grouped by the KEGG pathway of their KEGG reaction, so a group may be only a fragment of its pathway. Arrows are two-way because the pipeline did not curate directions.

- H(+) + NADH(2-) + retinal ⇌ all-trans-retinol + NAD(+) in the intracellular. retinol:NAD+ oxidoreductase (EC 1.1.1.1, 1.1.1.105), encoded by SPD_0265 or SPD_1636 or SPD_1865.
- H(+) + retinal + NADPH ⇌ all-trans-retinol + NADP(+) in the intracellular. retinol: NADP+ oxidoreductase (EC 1.1.1.-, 1.1.1.105, 1.1.1.300), encoded by SPD_0265 or SPD_1636 or SPD_1865.